AGORA 1.03 Paenibacillus daejeonensis DSM 15491: Miscellaneous
Organism: Paenibacillus daejeonensis DSM 15491
3 reactions and 6 genes.

reaction | equation | compartment | EC | gene rule | PMID
Carboxylic Acid Dissociation | CO2 + H2O <=> H+ + Bicarbonate | cytosol | - | g.29647.CDS.4198 or g.29647.CDS.3551 | -
Inorganic Triphosphatase | H2O + triphosphate(5-) => H+ + phosphate + Diphosphate | cytosol | 3.6.1.25 | - | -
Peroxidase (Multiple Substrates) | Hydrogen peroxide + methanol => formaldehyde + 2 H2O | cytosol | 1.11.1.21, 1.11.1.6, 1.11.1.7 | g.29647.CDS.3531 or g.29647.CDS.4623 or g.29647.CDS.4274 or g.29647.CDS.3586 | -

Genes: g.29647.CDS.4198, g.29647.CDS.3551, g.29647.CDS.3531, g.29647.CDS.4623, g.29647.CDS.4274, g.29647.CDS.3586